# Metabolic pathways - Paenibacillus cellulosilyticus (part 3 of 8)
KEGG pathway pcel01100
Organism: Paenibacillus cellulosilyticus (Prokaryotes > Bacteria > Bacilli > Paenibacillus)
Projected from a reference pathway through KEGG orthologs, so not all of it need apply to this organism.

## UDP-MurNAc biosynthesis, Fru-6P => UDP-MurNAc (module M00995, complete in this genome)
5) UDP-N-acetyl-alpha-D-glucosamine <=> UDP-N-acetyl-3-(1-carboxyvinyl)-D-glucosamine. Phosphoenolpyruvate + UDP-N-acetyl-alpha-D-glucosamine <=> UDP-N-acetyl-3-(1-carboxyvinyl)-D-glucosamine + Orthophosphate (R00660, EC 2.5.1.7). Catalysed by UDP-N-acetylglucosamine 1-carboxyvinyltransferase: murA (HUB94_01380), HUB94_03495, murA (HUB94_09870), murA (HUB94_27220).
6) UDP-N-acetyl-3-(1-carboxyvinyl)-D-glucosamine <=> UDP-N-acetylmuramate. UDP-N-acetylmuramate + NAD+ <=> UDP-N-acetyl-3-(1-carboxyvinyl)-D-glucosamine + NADH + H+ (R03191, EC 1.3.1.98). Catalysed by UDP-N-acetylmuramate dehydrogenase: murB (HUB94_01385). Alternatively: UDP-N-acetylmuramate + NADP+ <=> UDP-N-acetyl-3-(1-carboxyvinyl)-D-glucosamine + NADPH + H+ (R03192, EC 1.3.1.98). Catalysed by UDP-N-acetylmuramate dehydrogenase: murB.

## Pyrimidine deoxyribonucleotide biosynthesis, UDP => dTTP (module M00938, complete in this genome)
1) UDP <=> dUDP. Reaction R02018 (nrdE, HUB94_12870, nrdF), as in step 7 of module M00053.
2) dUDP <=> dUTP. Reaction R02331 (ndk), as in step 8 of module M00053.
3) dUTP <=> dUMP. dUTP + H2O <=> dUMP + Diphosphate (R02100, EC 3.6.1.23). Catalysed by dUTP diphosphatase: dut (HUB94_18490).
4) dUMP <=> dTMP. dUMP + 5,10-Methylenetetrahydrofolate <=> Dihydrofolate + dTMP (R02101, EC 2.1.1.45). Catalysed by thymidylate synthase: HUB94_14915.
5) dTMP <=> dTDP. ATP + dTMP <=> ADP + dTDP (R02094, EC 2.7.4.9). Catalysed by dTMP kinase: HUB94_29580.
6) dTDP <=> dTTP. ATP + dTDP <=> ADP + dTTP (R02093, EC 2.7.4.6). Catalysed by nucleoside-diphosphate kinase: ndk.

## Ornithine biosynthesis, glutamate => ornithine (module M00028, complete in this genome)
1) L-Glutamate <=> N-Acetyl-L-glutamate. Acetyl-CoA + L-Glutamate <=> CoA + N-Acetyl-L-glutamate (R00259, EC 2.3.1.1). Catalysed by amino-acid N-acetyltransferase: HUB94_01870; glutamate N-acetyltransferase / amino-acid N-acetyltransferase: argJ (HUB94_26815).
2) N-Acetyl-L-glutamate <=> N-Acetyl-L-glutamate 5-phosphate. ATP + N-Acetyl-L-glutamate <=> ADP + N-Acetyl-L-glutamate 5-phosphate (R02649, EC 2.7.2.8). Catalysed by acetylglutamate kinase: argB (HUB94_26810).
3) N-Acetyl-L-glutamate 5-phosphate <=> N-Acetyl-L-glutamate 5-semialdehyde. N-Acetyl-L-glutamate 5-semialdehyde + Orthophosphate + NADP+ <=> N-Acetyl-L-glutamate 5-phosphate + NADPH + H+ (R03443, EC 1.2.1.38). Catalysed by N-acetyl-gamma-glutamyl-phosphate reductase: argC (HUB94_16305), HUB94_26820.
4) N-Acetyl-L-glutamate 5-semialdehyde <=> N-Acetylornithine. N-Acetylornithine + 2-Oxoglutarate <=> N-Acetyl-L-glutamate 5-semialdehyde + L-Glutamate (R02283, EC 2.6.1.11). Catalysed by acetylornithine/N-succinyldiaminopimelate aminotransferase: HUB94_03305, HUB94_26805.
5) N-Acetylornithine <=> L-Ornithine. N-Acetylornithine + L-Glutamate <=> L-Ornithine + N-Acetyl-L-glutamate (R02282, EC 2.3.1.35). Catalysed by glutamate N-acetyltransferase / amino-acid N-acetyltransferase: argJ.

## Guanine ribonucleotide biosynthesis, IMP => GDP,GTP (module M00050, complete in this genome)
1) IMP <=> Xanthosine 5'-phosphate. IMP + NAD+ + H2O <=> Xanthosine 5'-phosphate + NADH + H+ (R01130, EC 1.1.1.205). Catalysed by IMP dehydrogenase: HUB94_17515, guaB (HUB94_30350).
2) Xanthosine 5'-phosphate <=> GMP. ATP + Xanthosine 5'-phosphate + Ammonia <=> AMP + Diphosphate + GMP (R01230, EC 6.3.5.2). Catalysed by GMP synthase (glutamine-hydrolysing): guaA (HUB94_06140). Alternatively: ATP + Xanthosine 5'-phosphate + L-Glutamine + H2O <=> AMP + Diphosphate + GMP + L-Glutamate (R01231, EC 6.3.5.2). Catalysed by GMP synthase (glutamine-hydrolysing): guaA.
3) GMP <=> GDP. ATP + GMP <=> ADP + GDP (R00332, EC 2.7.4.8). Catalysed by guanylate kinase: gmk (HUB94_00630), HUB94_22695.
4) GDP <=> GTP. ATP + GDP <=> ADP + GTP (R00330, EC 2.7.4.6). Catalysed by nucleoside-diphosphate kinase: ndk.

## Pyrimidine ribonucleotide biosynthesis, UMP => UDP/UTP,CDP/CTP (module M00052, complete in this genome)
1) UMP <=> UDP. ATP + UMP <=> ADP + UDP (R00158, EC 2.7.4.22). Catalysed by uridylate kinase: HUB94_18595.
2) UDP <=> UTP. ATP + UDP <=> ADP + UTP (R00156, EC 2.7.4.6). Catalysed by nucleoside-diphosphate kinase: ndk.
3) UTP <=> CTP. ATP + UTP + Ammonia <=> ADP + Orthophosphate + CTP (R00571, EC 6.3.4.2). Catalysed by CTP synthase: HUB94_03485. Alternatively: ATP + UTP + L-Glutamine + H2O <=> ADP + Orthophosphate + CTP + L-Glutamate (R00573, EC 6.3.4.2). Catalysed by CTP synthase: HUB94_03485.
4) CTP <=> CDP. ATP + CDP <=> ADP + CTP (R00570, EC 2.7.4.6). Catalysed by nucleoside-diphosphate kinase: ndk.

## Ectoine biosynthesis, aspartate => ectoine (module M00033, complete in this genome)
1) L-Aspartate <=> 4-Phospho-L-aspartate. Reaction R00480 (HUB94_13435, HUB94_16035, dapG), as in step 1 of module M00017.
2) 4-Phospho-L-aspartate <=> L-Aspartate 4-semialdehyde. Reaction R02291 (asd), as in step 2 of module M00017.
3) L-Aspartate 4-semialdehyde <=> L-2,4-Diaminobutanoate. L-Glutamate + L-Aspartate 4-semialdehyde <=> 2-Oxoglutarate + L-2,4-Diaminobutanoate (R06977, EC 2.6.1.76). Catalysed by diaminobutyrate-2-oxoglutarate transaminase: ectB (HUB94_15220), ectB (HUB94_17800).
4) L-2,4-Diaminobutanoate <=> N(gamma)-Acetyldiaminobutyrate. L-2,4-Diaminobutanoate + Acetyl-CoA <=> N(gamma)-Acetyldiaminobutyrate + CoA (R06978, EC 2.3.1.178). Catalysed by L-2,4-diaminobutyric acid acetyltransferase: ectA (HUB94_15225).
5) N(gamma)-Acetyldiaminobutyrate <=> Ectoine. N(gamma)-Acetyldiaminobutyrate <=> H2O + Ectoine (R06979, EC 4.2.1.108). Catalysed by L-ectoine synthase: HUB94_15230.

## NAD biosynthesis, aspartate => quinolinate => NAD (module M00115, complete in this genome)
1) L-Aspartate <=> Iminoaspartate. L-Aspartate + Oxygen <=> Iminoaspartate + Hydrogen peroxide (R00481, EC 1.4.3.16). Catalysed by L-aspartate oxidase: nadB (HUB94_29985).
2) Iminoaspartate <=> Quinolinate. Quinolinate + 2 H2O + Orthophosphate <=> Iminoaspartate + Glycerone phosphate (R04292, EC 2.5.1.72). Catalysed by quinolinate synthase: nadA (HUB94_29980).
3) Quinolinate <=> Nicotinate D-ribonucleotide. Nicotinate D-ribonucleotide + Diphosphate + CO2 <=> Quinolinate + 5-Phospho-alpha-D-ribose 1-diphosphate (R03348, EC 2.4.2.19). Catalysed by nicotinate-nucleotide pyrophosphorylase (carboxylating): nadC (HUB94_29990).
4) Nicotinate D-ribonucleotide <=> Deamino-NAD+. ATP + Nicotinate D-ribonucleotide <=> Diphosphate + Deamino-NAD+ (R03005, EC 2.7.7.1, 2.7.7.18). Catalysed by nicotinamide-nucleotide adenylyltransferase: HUB94_04980; nicotinate-nucleotide adenylyltransferase: HUB94_01970.
5) Deamino-NAD+ <=> NAD+. ATP + Deamino-NAD+ + Ammonia <=> AMP + Diphosphate + NAD+ (R00189, EC 6.3.1.5). Catalysed by NAD+ synthase: nadE (HUB94_24255).

## Pantothenate biosynthesis, valine/L-aspartate => pantothenate (module M00119, complete in this genome)
1) L-Valine <=> 3-Methyl-2-oxobutanoic acid. Reaction R01214 (HUB94_03415), as in step 5 of module M00019.
2) 3-Methyl-2-oxobutanoic acid <=> 2-Dehydropantoate. 5,10-Methylenetetrahydrofolate + 3-Methyl-2-oxobutanoic acid + H2O <=> Tetrahydrofolate + 2-Dehydropantoate (R01226, EC 2.1.2.11). Catalysed by 3-methyl-2-oxobutanoate hydroxymethyltransferase: panB (HUB94_14210).
3) 2-Dehydropantoate <=> (R)-Pantoate. (R)-Pantoate + NADP+ <=> 2-Dehydropantoate + NADPH + H+ (R02472, EC 1.1.1.169). Catalysed by 2-dehydropantoate 2-reductase: HUB94_00750, HUB94_01460, HUB94_17750.
4) New starting compound: L-Aspartate <=> beta-Alanine. L-Aspartate <=> beta-Alanine + CO2 (R00489, EC 4.1.1.11). Catalysed by aspartate 1-decarboxylase: panD (HUB94_14220).
5) (R)-Pantoate + beta-Alanine <=> Pantothenate. ATP + (R)-Pantoate + beta-Alanine <=> AMP + Diphosphate + Pantothenate (R02473, EC 6.3.2.1). Catalysed by pantoate--beta-alanine ligase: HUB94_14215.

## Coenzyme A biosynthesis, pantothenate => CoA (module M00120, complete in this genome)
1) Pantothenate <=> D-4'-Phosphopantothenate. ATP + Pantothenate <=> ADP + D-4'-Phosphopantothenate (R03018, EC 2.7.1.33). Catalysed by type I pantothenate kinase: HUB94_16065; type III pantothenate kinase: HUB94_29995.
2) D-4'-Phosphopantothenate <=> (R)-4'-Phosphopantothenoyl-L-cysteine. CTP + D-4'-Phosphopantothenate + L-Cysteine <=> CMP + Diphosphate + (R)-4'-Phosphopantothenoyl-L-cysteine (R04231, EC 6.3.2.5). Catalysed by phosphopantothenoylcysteine decarboxylase / phosphopantothenate---cysteine ligase: coaBC (HUB94_00620).
3) (R)-4'-Phosphopantothenoyl-L-cysteine <=> Pantetheine 4'-phosphate. (R)-4'-Phosphopantothenoyl-L-cysteine <=> Pantetheine 4'-phosphate + CO2 (R03269, EC 4.1.1.36). Catalysed by phosphopantothenoylcysteine decarboxylase / phosphopantothenate---cysteine ligase: coaBC.
4) Pantetheine 4'-phosphate <=> Dephospho-CoA. ATP + Pantetheine 4'-phosphate <=> Diphosphate + Dephospho-CoA (R03035, EC 2.7.7.3). Catalysed by pantetheine-phosphate adenylyltransferase: coaD (HUB94_16870), coaD (HUB94_18975).
5) Dephospho-CoA <=> CoA. ATP + Dephospho-CoA <=> ADP + CoA (R00130, EC 2.7.1.24). Catalysed by dephospho-CoA kinase: HUB94_10020.

## Galacturonate degradation, bacteria, galacturonate => pyruvate + glyceraldehyde-3P (module M00631, complete in this genome)
1) D-Galacturonate <=> D-Tagaturonate (R01983, EC 5.3.1.12). Catalysed by glucuronate isomerase: uxaC (HUB94_27875).
2) D-Tagaturonate <=> D-Altronate. D-Altronate + NAD+ <=> D-Tagaturonate + NADH + H+ (R02555, EC 1.1.1.58). Catalysed by tagaturonate reductase: HUB94_09020, HUB94_09690.
3) D-Altronate <=> 2-Dehydro-3-deoxy-D-gluconate. D-Altronate <=> 2-Dehydro-3-deoxy-D-gluconate + H2O (R01540, EC 4.2.1.7). Catalysed by altronate hydrolase: HUB94_09025.
4) 2-Dehydro-3-deoxy-D-gluconate <=> 2-Dehydro-3-deoxy-6-phospho-D-gluconate. ATP + 2-Dehydro-3-deoxy-D-gluconate <=> ADP + 2-Dehydro-3-deoxy-6-phospho-D-gluconate (R01541, EC 2.7.1.45). Catalysed by 2-dehydro-3-deoxygluconokinase: HUB94_19765.
5) 2-Dehydro-3-deoxy-6-phospho-D-gluconate <=> Pyruvate + D-Glyceraldehyde 3-phosphate. 2-Dehydro-3-deoxy-6-phospho-D-gluconate <=> D-Glyceraldehyde 3-phosphate + Pyruvate (R05605, EC 4.1.2.14). Catalysed by 2-dehydro-3-deoxyphosphogluconate aldolase / (4S)-4-hydroxy-2-oxoglutarate aldolase: HUB94_05735, HUB94_24225.

## Molybdenum cofactor biosynthesis, GTP => molybdenum cofactor (module M00880, complete in this genome)
1) GTP <=> (8S)-3',8-Cyclo-7,8-dihydroguanosine 5'-triphosphate. GTP + S-Adenosyl-L-methionine + Reduced acceptor <=> (8S)-3',8-Cyclo-7,8-dihydroguanosine 5'-triphosphate + 5'-Deoxyadenosine + L-Methionine + Acceptor (R09394, EC 4.1.99.22). Catalysed by GTP 3',8-cyclase: moaA (HUB94_20580).
2) (8S)-3',8-Cyclo-7,8-dihydroguanosine 5'-triphosphate <=> Precursor Z. (8S)-3',8-Cyclo-7,8-dihydroguanosine 5'-triphosphate + H2O <=> Precursor Z + Diphosphate (R11372, EC 4.6.1.17). Catalysed by cyclic pyranopterin monophosphate synthase: moaC (HUB94_23575).
3) Precursor Z <=> Molybdopterin. Precursor Z + 2 Thiocarboxy-[sulfur-carrier protein] <=> Molybdopterin + 2 Sulfur-carrier protein (R09395, EC 2.8.1.12). Catalysed by molybdopterin synthase catalytic subunit: HUB94_20585.
4) Molybdopterin <=> Adenylated molybdopterin. ATP + Molybdopterin <=> Diphosphate + Adenylated molybdopterin (R09726, EC 2.7.7.75). Catalysed by molybdopterin adenylyltransferase: HUB94_23570.
5) Adenylated molybdopterin <=> Molybdoenzyme molybdenum cofactor. Adenylated molybdopterin + Molybdate <=> Molybdoenzyme molybdenum cofactor + AMP + H2O (R09735, EC 2.10.1.1). Catalysed by molybdopterin molybdotransferase: HUB94_02110.

## Adenine ribonucleotide biosynthesis, IMP => ADP,ATP (module M00049, complete in this genome)
1) IMP <=> N6-(1,2-Dicarboxyethyl)-AMP. GTP + IMP + L-Aspartate <=> GDP + Orthophosphate + N6-(1,2-Dicarboxyethyl)-AMP (R01135, EC 6.3.4.4). Catalysed by adenylosuccinate synthase: HUB94_03705, HUB94_29315.
2) N6-(1,2-Dicarboxyethyl)-AMP <=> AMP. N6-(1,2-Dicarboxyethyl)-AMP <=> Fumarate + AMP (R01083, EC 4.3.2.2). Catalysed by adenylosuccinate lyase: purB.
3) AMP <=> ADP. ATP + AMP <=> 2 ADP (R00127, EC 2.7.4.3). Catalysed by adenylate kinase: HUB94_26295, HUB94_30565.
4) ADP <=> ATP. ATP + NDP <=> ADP + Nucleoside triphosphate (R00331, EC 2.7.4.6). Catalysed by nucleoside-diphosphate kinase: ndk.

## Polyamine biosynthesis, arginine => agmatine => putrescine => spermidine (module M00133, complete in this genome)
1) L-Arginine <=> Agmatine. L-Arginine <=> Agmatine + CO2 (R00566, EC 4.1.1.19). Catalysed by arginine decarboxylase: HUB94_01055.
2) Agmatine <=> Putrescine. Agmatine + H2O <=> Putrescine + Urea (R01157, EC 3.5.3.11). Catalysed by agmatinase: speB (HUB94_03450).
3) New starting compound: S-Adenosyl-L-methionine <=> S-Adenosylmethioninamine. Reaction R00178 (speD), as in step 2 of module M00034.
4) S-Adenosylmethioninamine + Putrescine <=> Spermidine. Reaction R01920 (speE, HUB94_07225), as in step 3 of module M00034.

## Formaldehyde assimilation, ribulose monophosphate pathway (module M00345, complete in this genome)
1) D-Ribulose 5-phosphate + Formaldehyde <=> D-arabino-Hex-3-ulose 6-phosphate (R05338, EC 4.1.2.43). Catalysed by 3-hexulose-6-phosphate synthase: hxlA (HUB94_23390).
2) D-arabino-Hex-3-ulose 6-phosphate <=> D-Fructose 6-phosphate (R05339, EC 5.3.1.27). Catalysed by 6-phospho-3-hexuloisomerase: hxlB (HUB94_23395).
3) D-Fructose 6-phosphate <=> D-Fructose 1,6-bisphosphate. Reaction R00756 (pfkA), as in step 3 of module M00001.
4) D-Fructose 1,6-bisphosphate <=> D-Glyceraldehyde 3-phosphate. Reaction R01068 (fba), as in step 4 of module M00001.

## Assimilatory sulfate reduction, sulfate => H2S (module M00176, complete in this genome)
1) Sulfate <=> Adenylyl sulfate. ATP + Sulfate <=> Diphosphate + Adenylyl sulfate (R00529, EC 2.7.7.4). Catalysed by sulfate adenylyltransferase subunit 1: HUB94_30610; sulfate adenylyltransferase subunit 2: cysD (HUB94_30615).
2) Adenylyl sulfate <=> 3'-Phosphoadenylyl sulfate. ATP + Adenylyl sulfate <=> ADP + 3'-Phosphoadenylyl sulfate (R00509, EC 2.7.1.25). Catalysed by adenylylsulfate kinase: cysC (HUB94_15240), cysC (HUB94_16805).
3) 3'-Phosphoadenylyl sulfate <=> Sulfite. Thioredoxin + 3'-Phosphoadenylyl sulfate <=> Thioredoxin disulfide + Sulfite + Adenosine 3',5'-bisphosphate (R02021, EC 1.8.4.8). Catalysed by phosphoadenosine phosphosulfate reductase: HUB94_26235.
4) Sulfite <=> Hydrogen sulfide. Hydrogen sulfide + 3 NADP+ + 3 H2O <=> Sulfite + 3 NADPH + 3 H+ (R00858, EC 1.8.1.2). Catalysed by sulfite reductase (NADPH) flavoprotein alpha-component: HUB94_10540, HUB94_12120; sulfite reductase (NADPH) hemoprotein beta-component: cysI (HUB94_10545).

## Glycine cleavage system (module M00621, complete in this genome)
1) Glycine + Lipoylprotein <=> [Protein]-S8-aminomethyldihydrolipoyllysine + CO2 (R03425, EC 1.4.4.2). Catalysed by glycine cleavage system P protein (glycine dehydrogenase) subunit 1: gcvPA (HUB94_05120); glycine cleavage system P protein (glycine dehydrogenase) subunit 2: gcvPB (HUB94_05115).
2) [Protein]-S8-aminomethyldihydrolipoyllysine + Tetrahydrofolate <=> Dihydrolipoylprotein + 5,10-Methylenetetrahydrofolate + Ammonia (R04125, EC 2.1.2.10). Catalysed by glycine cleavage system T protein (aminomethyltransferase): gcvT (HUB94_05125).
3) Dihydrolipoylprotein <=> Lipoylprotein. Dihydrolipoylprotein + NAD+ <=> Lipoylprotein + NADH + H+ (R03815, EC 1.8.1.4). Catalysed by dihydrolipoyl dehydrogenase: lpdA.
4) From the substrate of step 2: Glycine + Tetrahydrofolate <=> Ammonia + 5,10-Methylenetetrahydrofolate. Glycine + Tetrahydrofolate + NAD+ <=> 5,10-Methylenetetrahydrofolate + Ammonia + CO2 + NADH + H+ (R01221, EC 1.4.1.27). Catalysed by glycine cleavage system P protein (glycine dehydrogenase) subunit 1: gcvPA; glycine cleavage system P protein (glycine dehydrogenase) subunit 2: gcvPB; dihydrolipoyl dehydrogenase: lpdA; glycine cleavage system T protein (aminomethyltransferase): gcvT; glycine cleavage system H protein: gcvH (HUB94_05130).

## Galactose degradation, Leloir pathway, galactose => alpha-D-glucose-1P (module M00632, complete in this genome)
1) D-Galactose <=> alpha-D-Galactose (R10619, EC 5.1.3.3). Catalysed by aldose 1-epimerase: HUB94_13260, HUB94_25505.
2) alpha-D-Galactose <=> alpha-D-Galactose 1-phosphate. ATP + alpha-D-Galactose <=> ADP + alpha-D-Galactose 1-phosphate (R01092, EC 2.7.1.6). Catalysed by galactokinase: HUB94_07170, HUB94_07365, HUB94_25875.
3) alpha-D-Galactose 1-phosphate + UDP-glucose <=> UDP-alpha-D-galactose + D-Glucose 1-phosphate. UDP-glucose + alpha-D-Galactose 1-phosphate <=> D-Glucose 1-phosphate + UDP-alpha-D-galactose (R00955, EC 2.7.7.12). Catalysed by UDPglucose--hexose-1-phosphate uridylyltransferase: HUB94_07375.
4) UDP-alpha-D-galactose <=> UDP-glucose. UDP-glucose <=> UDP-alpha-D-galactose (R00291, EC 5.1.3.2). Catalysed by UDP-glucose 4-epimerase: galE (HUB94_07370), HUB94_26960.

## Leucine biosynthesis, 2-oxoisovalerate => 2-oxoisocaproate (module M00432, complete in this genome)
1) 3-Methyl-2-oxobutanoic acid + Acetyl-CoA <=> alpha-Isopropylmalate. alpha-Isopropylmalate + CoA <=> Acetyl-CoA + 3-Methyl-2-oxobutanoic acid + H2O (R01213, EC 2.3.3.13). Catalysed by 2-isopropylmalate synthase: HUB94_11195, HUB94_23645, leuA (HUB94_25710).
2) alpha-Isopropylmalate => (2R,3S)-3-Isopropylmalate. alpha-Isopropylmalate <=> 2-Isopropylmaleate + H2O (R03968, EC 4.2.1.33). Catalysed by 3-isopropylmalate/(R)-2-methylmalate dehydratase large subunit: leuC (HUB94_14335); 3-isopropylmalate/(R)-2-methylmalate dehydratase small subunit: leuD (HUB94_14340). Then: (2R,3S)-3-Isopropylmalate <=> 2-Isopropylmaleate + H2O (R04001, EC 4.2.1.33). Catalysed by 3-isopropylmalate/(R)-2-methylmalate dehydratase large subunit: leuC; 3-isopropylmalate/(R)-2-methylmalate dehydratase small subunit: leuD.
3) (2R,3S)-3-Isopropylmalate <=> 4-Methyl-2-oxopentanoate. (2R,3S)-3-Isopropylmalate + NAD+ <=> (2S)-2-Isopropyl-3-oxosuccinate + NADH + H+ (R04426, EC 1.1.1.85). Catalysed by 3-isopropylmalate dehydrogenase: leuB (HUB94_08095), HUB94_24970. Then: 4-Methyl-2-oxopentanoate + CO2 <=> (2S)-2-Isopropyl-3-oxosuccinate (R01652). Non-enzymatic.

## Fatty acid biosynthesis, initiation (module M00082, complete in this genome)
1) Acetyl-CoA <=> Malonyl-CoA. ATP + Acetyl-CoA + HCO3- <=> ADP + Orthophosphate + Malonyl-CoA (R00742, EC 6.4.1.2). Catalysed by acetyl-CoA carboxylase, biotin carboxylase subunit: accC (HUB94_13515); acetyl-CoA carboxylase carboxyl transferase subunit alpha: HUB94_19830; acetyl-CoA carboxylase carboxyl transferase subunit beta: HUB94_19835; acetyl-CoA carboxylase biotin carboxyl carrier protein: accB (HUB94_13510), HUB94_28855.
2) Malonyl-CoA <=> Malonyl-[acyl-carrier protein]. Malonyl-CoA + Acyl-carrier protein <=> CoA + Malonyl-[acyl-carrier protein] (R01626, EC 2.3.1.39). Catalysed by [acyl-carrier-protein] S-malonyltransferase: HUB94_08785, HUB94_17070, fabD (HUB94_17105), HUB94_17810, fabD (HUB94_18935).
3) From the substrate of step 1: Acetyl-CoA <=> Acetyl-[acyl-carrier protein]. Reaction R01624. No gene is listed for this step.
4) Acetyl-[acyl-carrier protein] + Malonyl-[acyl-carrier protein] <=> Acetoacetyl-[acp]. Reaction R04355 (HUB94_04195, HUB94_04205, HUB94_18045, fabF), as in step 1 of module M00083.
- Alternative to steps 3-4: Acetyl-CoA + Malonyl-[acyl-carrier protein] <=> Acetoacetyl-[acp]. Acetyl-CoA + Malonyl-[acyl-carrier protein] <=> Acetoacetyl-[acp] + CoA + CO2 (R10707, EC 2.3.1.180). Catalysed by 3-oxoacyl-[acyl-carrier-protein] synthase III: HUB94_08700, HUB94_18940, HUB94_26835.

## dTDP-L-Rha biosynthesis, Glc-1P => dTDP-L-Rha (module M00793, complete in this genome)
1) D-Glucose 1-phosphate <=> dTDP-glucose. dTTP + D-Glucose 1-phosphate <=> Diphosphate + dTDP-glucose (R02328, EC 2.7.7.24). Catalysed by glucose-1-phosphate thymidylyltransferase: HUB94_08615, HUB94_12190, HUB94_23860.
2) dTDP-glucose <=> dTDP-4-oxo-6-deoxy-D-glucose. dTDP-glucose <=> dTDP-4-oxo-6-deoxy-D-glucose + H2O (R06513, EC 4.2.1.46). Catalysed by dTDP-glucose 4,6-dehydratase: HUB94_12005, rfbB (HUB94_23850), rfbB (HUB94_27565).
3) dTDP-4-oxo-6-deoxy-D-glucose <=> dTDP-4-dehydro-beta-L-rhamnose (R06514, EC 5.1.3.13). Catalysed by dTDP-4-dehydrorhamnose 3,5-epimerase: rfbC (HUB94_23855), rfbC (HUB94_27570).
4) dTDP-4-dehydro-beta-L-rhamnose <=> dTDP-L-rhamnose. dTDP-L-rhamnose + NADP+ <=> dTDP-4-dehydro-beta-L-rhamnose + NADPH + H+ (R02777, EC 1.1.1.133). Catalysed by dTDP-4-dehydrorhamnose reductase: HUB94_08675, rfbD (HUB94_23845), rfbD (HUB94_27560).

## Glycogen biosynthesis, glucose-1P => glycogen/starch (module M00854, complete in this genome)
1) D-Glucose 1-phosphate <=> UDP-glucose. UTP + D-Glucose 1-phosphate <=> Diphosphate + UDP-glucose (R00289, EC 2.7.7.9). Catalysed by UTP--glucose-1-phosphate uridylyltransferase: galU (HUB94_05815), galU (HUB94_07725), galU (HUB94_23900), HUB94_25020, galU (HUB94_27660).
2) UDP-glucose <=> Amylose. Reaction R00292. No gene is listed for this step.
3) From the substrate of step 1: D-Glucose 1-phosphate <=> ADP-glucose. ATP + D-Glucose 1-phosphate <=> Diphosphate + ADP-glucose (R00948, EC 2.7.7.27). Catalysed by glucose-1-phosphate adenylyltransferase: HUB94_13285, glgD (HUB94_13290).
4) ADP-glucose <=> Amylose. ADP-glucose + Amylose <=> ADP + Amylose (R02421, EC 2.4.1.21). Catalysed by starch synthase: glgA (HUB94_13295), HUB94_18015.
5) Amylose <=> Starch (R02110, EC 2.4.1.18). Catalysed by 1,4-alpha-glucan branching enzyme: glgB (HUB94_13280).

## Lipoic acid biosynthesis, plants and bacteria, octanoyl-ACP => dihydrolipoyl-E2/H (module M00881, complete in this genome)
1) Octanoyl-[acp] <=> [Lipoyl-carrier protein E2]-N6-octanoyl-L-lysine. Octanoyl-[acp] + Lipoyl-carrier protein E2 <=> [Lipoyl-carrier protein E2]-N6-octanoyl-L-lysine + Acyl-carrier protein (R12427, EC 2.3.1.181). Catalysed by lipoyl(octanoyl) transferase: lipB (HUB94_13625).
2) [Lipoyl-carrier protein E2]-N6-octanoyl-L-lysine <=> Enzyme N6-(dihydrolipoyl)lysine. [Lipoyl-carrier protein E2]-N6-octanoyl-L-lysine + [Fe-S] cluster scaffold protein carrying a [4Fe-4S]2+ cluster + 2 S-Adenosyl-L-methionine + 2 Reduced [2Fe-2S] ferredoxin + 8 H+ <=> Enzyme N6-(dihydrolipoyl)lysine + [Fe-S] cluster scaffold protein + 2 Hydrogen sulfide + 4 Fe2+ + 2 L-Methionine + 2 5'-Deoxyadenosine + 2 Oxidized [2Fe-2S] ferredoxin (R12423, EC 2.8.1.8). Catalysed by lipoyl synthase: lipA (HUB94_22680).
3) From the substrate of step 1: Octanoyl-[acp] <=> [Glycine cleavage system H]-N6-octanoyl-L-lysine. Octanoyl-[acp] + Glycine cleavage system H <=> [Glycine cleavage system H]-N6-octanoyl-L-lysine + Acyl-carrier protein (R12428, EC 2.3.1.181). Catalysed by lipoyl(octanoyl) transferase: lipB.
4) [Glycine cleavage system H]-N6-octanoyl-L-lysine <=> Dihydrolipoylprotein. [Glycine cleavage system H]-N6-octanoyl-L-lysine + [Fe-S] cluster scaffold protein carrying a [4Fe-4S]2+ cluster + 2 S-Adenosyl-L-methionine + 2 Reduced [2Fe-2S] ferredoxin + 8 H+ <=> Dihydrolipoylprotein + [Fe-S] cluster scaffold protein + 2 Hydrogen sulfide + 4 Fe2+ + 2 L-Methionine + 2 5'-Deoxyadenosine + 2 Oxidized [2Fe-2S] ferredoxin (R12424, EC 2.8.1.8). Catalysed by lipoyl synthase: lipA.

## Proline metabolism (module M00972, complete in this genome)
1) L-Ornithine <=> L-Glutamate 5-semialdehyde. L-Ornithine + 2-Oxoglutarate <=> L-Glutamate 5-semialdehyde + L-Glutamate (R00667, EC 2.6.1.13). Catalysed by ornithine--oxo-acid transaminase: rocD (HUB94_27680).
2) L-Glutamate 5-semialdehyde <=> (S)-1-Pyrroline-5-carboxylate. L-Glutamate 5-semialdehyde <=> (S)-1-Pyrroline-5-carboxylate + H2O (R03314). Non-enzymatic.
3) (S)-1-Pyrroline-5-carboxylate <=> L-Proline. L-Proline + NAD+ <=> (S)-1-Pyrroline-5-carboxylate + NADH + H+ (R01248, EC 1.5.1.2). Catalysed by pyrroline-5-carboxylate reductase: HUB94_14300. Alternatively: L-Proline + NADP+ <=> (S)-1-Pyrroline-5-carboxylate + NADPH + H+ (R01251, EC 1.5.1.2). Catalysed by pyrroline-5-carboxylate reductase: HUB94_14300.
4) L-Proline <=> (S)-1-Pyrroline-5-carboxylate. L-Proline + Quinone <=> (S)-1-Pyrroline-5-carboxylate + Hydroquinone (R01253, EC 1.5.5.2). Catalysed by proline dehydrogenase: HUB94_18990.

## Thiamine salvage pathway, HMP/HET => TMP (module M00899, complete in this genome)
1) 5-(2-Hydroxyethyl)-4-methylthiazole <=> 4-Methyl-5-(2-phosphooxyethyl)thiazole. ATP + 5-(2-Hydroxyethyl)-4-methylthiazole <=> ADP + 4-Methyl-5-(2-phosphooxyethyl)thiazole (R04448, EC 2.7.1.50). Catalysed by hydroxyethylthiazole kinase: thiM (HUB94_28275).
2) New starting compound: 4-Amino-5-hydroxymethyl-2-methylpyrimidine <=> 4-Amino-2-methyl-5-(phosphooxymethyl)pyrimidine. ATP + 4-Amino-5-hydroxymethyl-2-methylpyrimidine <=> ADP + 4-Amino-2-methyl-5-(phosphooxymethyl)pyrimidine (R03471, EC 2.7.1.49). Catalysed by hydroxymethylpyrimidine/phosphomethylpyrimidine kinase: thiD (HUB94_28270).
3) 4-Amino-2-methyl-5-(phosphooxymethyl)pyrimidine <=> 4-Amino-5-hydroxymethyl-2-methylpyrimidine diphosphate. ATP + 4-Amino-2-methyl-5-(phosphooxymethyl)pyrimidine <=> ADP + 4-Amino-5-hydroxymethyl-2-methylpyrimidine diphosphate (R04509, EC 2.7.4.7). Catalysed by hydroxymethylpyrimidine/phosphomethylpyrimidine kinase: thiD.
4) 4-Amino-5-hydroxymethyl-2-methylpyrimidine diphosphate + 4-Methyl-5-(2-phosphooxyethyl)thiazole <=> Thiamin monophosphate. 4-Amino-5-hydroxymethyl-2-methylpyrimidine diphosphate + 4-Methyl-5-(2-phosphooxyethyl)thiazole <=> Diphosphate + Thiamin monophosphate (R03223, EC 2.5.1.3). Catalysed by thiamine-phosphate pyrophosphorylase: thiE (HUB94_08580), HUB94_28265.

## Serine biosynthesis, glycerate-3P => serine (module M00020, complete in this genome)
1) 3-Phospho-D-glycerate <=> 3-Phosphonooxypyruvate. 3-Phospho-D-glycerate + NAD+ <=> 3-Phosphonooxypyruvate + NADH + H+ (R01513, EC 1.1.1.95). Catalysed by D-3-phosphoglycerate dehydrogenase / 2-oxoglutarate reductase: HUB94_13865, HUB94_26905.
2) 3-Phosphonooxypyruvate <=> O-Phospho-L-serine. O-Phospho-L-serine + 2-Oxoglutarate <=> 3-Phosphonooxypyruvate + L-Glutamate (R04173, EC 2.6.1.52). Catalysed by phosphoserine aminotransferase: serC (HUB94_09750), serC (HUB94_21140).
3) O-Phospho-L-serine <=> L-Serine. O-Phospho-L-serine + H2O <=> L-Serine + Orthophosphate (R00582, EC 3.1.3.3). Catalysed by phosphoserine phosphatase: HUB94_14720.

## C10-C20 isoprenoid biosynthesis, bacteria (module M00364, complete in this genome)
1) Dimethylallyl diphosphate + Isopentenyl diphosphate <=> Geranyl diphosphate. Dimethylallyl diphosphate + Isopentenyl diphosphate <=> Diphosphate + Geranyl diphosphate (R01658, EC 2.5.1.1). Catalysed by geranylgeranyl diphosphate synthase, type II: HUB94_13555.
2) Geranyl diphosphate + Isopentenyl diphosphate <=> trans,trans-Farnesyl diphosphate. Geranyl diphosphate + Isopentenyl diphosphate <=> Diphosphate + trans,trans-Farnesyl diphosphate (R02003, EC 2.5.1.10). Catalysed by geranylgeranyl diphosphate synthase, type II: HUB94_13555.
3) trans,trans-Farnesyl diphosphate + Isopentenyl diphosphate <=> Geranylgeranyl diphosphate. trans,trans-Farnesyl diphosphate + Isopentenyl diphosphate <=> Diphosphate + Geranylgeranyl diphosphate (R02061, EC 2.5.1.29). Catalysed by geranylgeranyl diphosphate synthase, type II: HUB94_13555.

## Proline biosynthesis, glutamate => proline (module M00015, complete in this genome)
1) L-Glutamate <=> L-Glutamyl 5-phosphate. ATP + L-Glutamate <=> ADP + L-Glutamyl 5-phosphate (R00239, EC 2.7.2.11). Catalysed by glutamate 5-kinase: HUB94_14310.
2) L-Glutamyl 5-phosphate <=> L-Glutamate 5-semialdehyde. L-Glutamate 5-semialdehyde + Orthophosphate + NADP+ <=> L-Glutamyl 5-phosphate + NADPH + H+ (R03313, EC 1.2.1.41). Catalysed by glutamate-5-semialdehyde dehydrogenase: HUB94_14305.
3) L-Glutamate 5-semialdehyde <=> (S)-1-Pyrroline-5-carboxylate. L-Glutamate 5-semialdehyde <=> (S)-1-Pyrroline-5-carboxylate + H2O (R03314). Non-enzymatic.
4) (S)-1-Pyrroline-5-carboxylate <=> L-Proline. Reaction R01251 (HUB94_14300), as in step 3 of module M00972.

## Assimilatory nitrate reduction, nitrate => ammonia (module M00531, complete in this genome)
1) Nitrate <=> Nitrite. Nitrite + Acceptor + H2O <=> Nitrate + Reduced acceptor (R00798, EC 1.7.99.-). Catalysed by assimilatory nitrate reductase catalytic subunit: HUB94_05080.
2) Nitrite <=> Ammonia. Ammonia + 3 NAD+ + 2 H2O <=> Nitrite + 3 NADH + 3 H+ (R00787, EC 1.7.1.4). Catalysed by nitrite reductase [NAD(P)H] small subunit: HUB94_11910, nirD (HUB94_27535); nitrite reductase [NAD(P)H] large subunit: HUB94_05075, HUB94_27540. Alternatively: Ammonia + 3 NADP+ + 2 H2O <=> Nitrite + 3 NADPH + 3 H+ (R00789, EC 1.7.1.4). Catalysed by nitrite reductase [NAD(P)H] small subunit: HUB94_11910, nirD; nitrite reductase [NAD(P)H] large subunit: HUB94_05075, HUB94_27540.

## Pyruvate oxidation, pyruvate => acetyl-CoA (module M00307, complete in this genome)
1) Pyruvate + Thiamin diphosphate => 2-(alpha-Hydroxyethyl)thiamine diphosphate. Pyruvate + Thiamin diphosphate <=> 2-(alpha-Hydroxyethyl)thiamine diphosphate + CO2 (R00014, EC 1.2.4.1, 2.2.1.6). Catalysed by pyruvate dehydrogenase E1 component subunit alpha: pdhA (HUB94_14890); pyruvate dehydrogenase E1 component subunit beta: HUB94_14895; acetolactate synthase I/II/III large subunit: ilvB; acetolactate synthase I/III small subunit: ilvN.
2) 2-(alpha-Hydroxyethyl)thiamine diphosphate + Enzyme N6-(lipoyl)lysine <=> [Dihydrolipoyllysine-residue acetyltransferase] S-acetyldihydrolipoyllysine + Thiamin diphosphate (R03270, EC 1.2.4.1). Catalysed by pyruvate dehydrogenase E1 component subunit alpha: pdhA; pyruvate dehydrogenase E1 component subunit beta: HUB94_14895.
3) [Dihydrolipoyllysine-residue acetyltransferase] S-acetyldihydrolipoyllysine => Acetyl-CoA + Enzyme N6-(dihydrolipoyl)lysine. Acetyl-CoA + Enzyme N6-(dihydrolipoyl)lysine <=> CoA + [Dihydrolipoyllysine-residue acetyltransferase] S-acetyldihydrolipoyllysine (R02569, EC 2.3.1.12). Catalysed by pyruvate dehydrogenase E2 component (dihydrolipoyllysine-residue acetyltransferase): HUB94_14900.
